One subsystem of bin_027 (David-Lee86/min-com-choc), a genome-scale metabolic model of an organism or community that the file does not name: 7 reactions and 4 genes.

reaction | equation | compartment | EC | gene rule | PMID
RXN-15122 | L-threonine -> (2Z)-2-aminobut-2-enoate + H2O + H+ | cytosol | - | - | -
RXN-15121 | (2Z)-2-aminobut-2-enoate -> 2-iminobutanoate | cytosol | - | - | -
RXN-15123 | 2-iminobutanoate + H2O + H+ -> 2-oxobutanoate + ammonium | cytosol | - | - | -
2-aceto-2-hydroxy-butyrate synthase | H+ + pyruvate + 2-oxobutanoate -> (S)-2-aceto-2-hydroxybutanoate + CO2 | cytosol | - | bin_027_contig35_3662_5308_+ | -
ketol-acid reductoisomerase (2-Acetolactate) | H+ + (S)-2-aceto-2-hydroxybutanoate + NADPH -> (R)-2,3-dihydroxy-3-methylpentanoate + NADP+ | cytosol | - | bin_027_contig35_11026_12504_+ | -
2,3-Dihydroxy-3-methylvalerate dehydratase | (R)-2,3-dihydroxy-3-methylpentanoate -> (3S)-3-methyl-2-oxopentanoate + H2O | cytosol | - | bin_027_contig35_6575_8425_+ | -
L-Isoleucine:2-oxoglutarate aminotransferase | L-glutamate + (3S)-3-methyl-2-oxopentanoate -> L-isoleucine + 2-oxoglutarate | cytosol | - | bin_027_contig35_5582_6511_+ | -

Subsystem: L-isoleucine biosynthesis I (from threonine)